Cardiolipin Biosynthesis CL(8:0/13:0/a-17:0/23:0) (SMP0228711)

Organism: Homo sapiens
Category: Metabolite Pathway / Metabolic

Description
Cardiolipin (CL) is an important component of the inner mitochondrial membrane where it constitutes about 20% of the total lipid composition. It is essential for the optimal function of numerous enzymes that are involved in mitochondrial energy metabolism (Wikipedia). Cardiolipin biosynthesis occurs mainly in the mitochondria, but there also exists an alternative synthesis route for CDP-diacylglycerol that takes place in the endoplasmic reticulum. This second route may supplement this pathway. All membrane-localized enzymes are coloured dark green in the image. First, dihydroxyacetone phosphate (or glycerone phosphate) from glycolysis is used by the cytosolic enzyme glycerol-3-phosphate dehydrogenase [NAD(+)] to synthesize sn-glycerol 3-phosphate. Second, the mitochondrial outer membrane enzyme glycerol-3-phosphate acyltransferase esterifies an acyl-group to the sn-1 position of sn-glycerol 3-phosphate to form 1-acyl-sn-glycerol 3-phosphate (lysophosphatidic acid or LPA). Third, the enzyme 1-acyl-sn-glycerol-3-phosphate acyltransferase converts LPA into phosphatidic acid (PA or 1,2-diacyl-sn-glycerol 3-phosphate) by esterifying an acyl-group to the sn-2 position of the glycerol backbone. PA is then transferred to the inner mitochondrial membrane to continue cardiolipin synthesis. Fourth, magnesium-dependent phosphatidate cytidylyltransferase catalyzes the conversion of PA into CDP-diacylglycerol. Fifth, CDP-diacylglycerol--glycerol-3-phosphate 3-phosphatidyltransferase synthesizes phosphatidylglycerophosphate (PGP). Sixth, phosphatidylglycerophosphatase and protein-tyrosine phosphatase dephosphorylates PGP to form phosphatidylglycerol (PG). Last, cardiolipin synthase catalyzes the synthesis of cardiolipin by transferring a phosphatidyl group from a second CDP-diacylglycerol to PG. It requires a divalent metal cation cofactor.

Reactions among these elements
1. Dihydroxyacetone phosphate + NADH => Glycerol 3-phosphate + NAD; catalysed by Glycerol-3-phosphate dehydrogenase [NAD(+)], cytoplasmic (GPD1)
2. Octanoyl-CoA + Glycerol 3-phosphate => Coenzyme A + LysoPA(8:0/0:0); catalysed by Glycerol-3-phosphate acyltransferase (GPAM)
3. LysoPA(8:0/0:0) + Tridecanoyl-CoA => Coenzyme A + PA(8:0/13:0); catalysed by 1-Acyl-sn-glycerol-3-phosphate acyltransferase epsilon

Proteins
Glycerol-3-phosphate dehydrogenase [NAD(+)], cytoplasmic (GPD1, P21695); 1-Acyl-sn-glycerol-3-phosphate acyltransferase epsilon (AGPAT5, Q9NUQ2); Phosphatidate cytidylyltransferase 2 (CDS2, O95674); CDP-diacylglycerol--glycerol-3-phosphate 3-phosphatidyltransferase, mitochondrial (PGS1, Q32NB8); Phosphatidylglycerophosphatase and protein-tyrosine phosphatase 1 (PTPMT1, Q8WUK0); Cardiolipin synthase (CRLS1, Q9UJA2); Glycerol-3-phosphate acyltransferase

Genes in the diagram
GPAM

Metabolites
Coenzyme A; Cytidine monophosphate; Cytidine triphosphate; Dihydroxyacetone phosphate; Glycerol 3-phosphate; Hydrogen Ion; LysoPA(8:0/0:0); NAD; NADH; Octanoyl-CoA; PA(8:0/13:0); PG(16:0/16:0); Phosphate; Pyrophosphate; Tridecanoyl-CoA; Water

References
PMID 16678169, PMID 21173190, PMID 22409430, PMID 16460752, PMID 24549054, PMID 7772607, PMID 14702039, PMID 17974005